Faecalibacterium prausnitzii A2 165 (maitevs/proyecto_redes): Bile acid metabolism
Organism: Faecalibacterium prausnitzii
4 reactions and 1 gene.
The model file names no subsystems; reactions are grouped by the subsystem or pathway that their identifiers have in BiGG, VMH, KEGG or MetaCyc, so a group may be only a fragment of its pathway.

1. Glycochenodeoxycholate hydrolysis by bile salt hydrolase (EC 3.5.1.24)
   H2O + Chenodeoxycholic acid glycine conjugate -> Glycine + Chenodeoxycholate  (extracellular)
   Genes: 411483.3.432.peg

2. Glycocholate hydrolysis by bile salt hydrolase (EC 3.5.1.24)
   H2O + Glycocholate -> Glycine + Cholate  (extracellular)
   Genes: 411483.3.432.peg

3. Taurochenodeoxycholate hydrolysis by bile salt hydrolase (EC 3.5.1.24, EC 3.5.1.74)
   H2O + Taurochenodeoxycholate -> Taurine + Chenodeoxycholate  (extracellular)
   Genes: 411483.3.432.peg

4. Taurocholate hydrolysis by bile salt hydrolase (EC 3.5.1.24)
   H2O + Taurocholic acid -> Taurine + Cholate  (extracellular)
   Genes: 411483.3.432.peg